Carbapenem biosynthesis - Enterobacter sp. SGAir0187
KEGG pathway lni00332
Organism: Enterobacter sp. SGAir0187 (Prokaryotes > Bacteria > Enterobacteria > Enterobacter)
Derived from the reference map by orthology, which does not show that the pathway is active here.
Class: Metabolism > Biosynthesis of other secondary metabolites

Reactions
- L-Glutamate => L-Glutamyl 5-phosphate. ATP + L-Glutamate <=> ADP + L-Glutamyl 5-phosphate (R00239, EC 2.7.2.11). Catalysed by glutamate 5-kinase: CWR52_07755.
- L-Glutamyl 5-phosphate => L-Glutamate 5-semialdehyde. L-Glutamate 5-semialdehyde + Orthophosphate + NADP+ <=> L-Glutamyl 5-phosphate + NADPH + H+ (R03313, EC 1.2.1.41). Catalysed by glutamate-5-semialdehyde dehydrogenase: proA (CWR52_07750).
